Lactobacillus delbrueckii subsp. lactis CRL581 (Tjmoutinho/Lactobacillus): Benzoate degradation
Organism: Lactobacillus delbrueckii subsp. lactis CRL581
3 reactions and 2 genes.
The model file names no subsystems; reactions are grouped by the subsystem or pathway that their identifiers have in BiGG, VMH, KEGG or MetaCyc, so a group may be only a fragment of its pathway.

reaction | equation | compartment | EC | gene rule | PMID
4-Carboxymuconolactone carboxy-lyase | H+ + 4-Carboxymuconolactone => CO2 + 3-oxoadipate-enol-lactone | cytosol | 4.1.1.44 | 1269760_._3_._peg_._1371 | -
4-oxalocrotonate tautomerase | 2-Hydroxymuconate => 4-Oxalocrotonate | cytosol | 5.3.2.-, 5.3.2.6 | 1269760_._3_._peg_._482 | -
4-hydroxybenzoate,NADH:oxygen oxidoreductase (1-hydroxylating, decarboxylating) | H2O + NAD + CO2 + Quinol => NADH + O2 + 2 H+ + 4-Hydroxybenzoate | cytosol | 1.14.13.64 | - | -

Genes: 1269760_._3_._peg_._1371, 1269760_._3_._peg_._482